# Metabolic pathways - Cellulomonas sp. H30R-01 (part 2 of 7)
KEGG pathway celh01100
Organism: Cellulomonas sp. H30R-01 (Prokaryotes > Bacteria > Actinomycetota > Cellulomonas)
Derived from the reference map by orthology, which does not show that the pathway is active here.

## Ornithine-ammonia cycle (module M00978, complete in this genome)
(4) L-Citrulline <=> N-(L-Arginino)succinate. ATP + L-Citrulline + L-Aspartate <=> AMP + Diphosphate + N-(L-Arginino)succinate (R01954, EC 6.3.4.5). Catalysed by argininosuccinate synthase: GXP71_05125.
(5) N-(L-Arginino)succinate <=> L-Arginine. N-(L-Arginino)succinate <=> Fumarate + L-Arginine (R01086, EC 4.3.2.1). Catalysed by argininosuccinate lyase: argH (GXP71_05130).
(6) L-Arginine <=> CO2 + Ammonia. L-Arginine + 2 H2O <=> L-Ornithine + CO2 + 2 Ammonia (R13308, EC 3.5.3.27). Catalysed by arginine dihydrolase: GXP71_12795.

## Ornithine biosynthesis, glutamate => ornithine (module M00028, complete in this genome)
(1) L-Glutamate <=> N-Acetyl-L-glutamate. Acetyl-CoA + L-Glutamate <=> CoA + N-Acetyl-L-glutamate (R00259, EC 2.3.1.1). Catalysed by amino-acid N-acetyltransferase: GXP71_14850; glutamate N-acetyltransferase / amino-acid N-acetyltransferase: argJ (GXP71_05100).
(2) N-Acetyl-L-glutamate <=> N-Acetyl-L-glutamate 5-phosphate. ATP + N-Acetyl-L-glutamate <=> ADP + N-Acetyl-L-glutamate 5-phosphate (R02649, EC 2.7.2.8). Catalysed by acetylglutamate kinase: argB (GXP71_05105).
(3) N-Acetyl-L-glutamate 5-phosphate <=> N-Acetyl-L-glutamate 5-semialdehyde. N-Acetyl-L-glutamate 5-semialdehyde + Orthophosphate + NADP+ <=> N-Acetyl-L-glutamate 5-phosphate + NADPH + H+ (R03443, EC 1.2.1.38). Catalysed by N-acetyl-gamma-glutamyl-phosphate reductase: GXP71_05095.
(4) N-Acetyl-L-glutamate 5-semialdehyde <=> N-Acetylornithine. N-Acetylornithine + 2-Oxoglutarate <=> N-Acetyl-L-glutamate 5-semialdehyde + L-Glutamate (R02283, EC 2.6.1.11). Catalysed by acetylornithine/N-succinyldiaminopimelate aminotransferase: GXP71_05110.
(5) N-Acetylornithine <=> L-Ornithine. N-Acetylornithine + L-Glutamate <=> L-Ornithine + N-Acetyl-L-glutamate (R02282, EC 2.3.1.35). Catalysed by glutamate N-acetyltransferase / amino-acid N-acetyltransferase: argJ.

## Guanine ribonucleotide biosynthesis, IMP => GDP,GTP (module M00050, complete in this genome)
(1) IMP <=> Xanthosine 5'-phosphate. IMP + NAD+ + H2O <=> Xanthosine 5'-phosphate + NADH + H+ (R01130, EC 1.1.1.205). Catalysed by IMP dehydrogenase: GXP71_10990, guaB (GXP71_11005).
(2) Xanthosine 5'-phosphate <=> GMP. ATP + Xanthosine 5'-phosphate + Ammonia <=> AMP + Diphosphate + GMP (R01230, EC 6.3.5.2). Catalysed by GMP synthase (glutamine-hydrolysing): GXP71_02520, GXP71_07505, guaA (GXP71_10875), GXP71_19715. Alternatively: ATP + Xanthosine 5'-phosphate + L-Glutamine + H2O <=> AMP + Diphosphate + GMP + L-Glutamate (R01231, EC 6.3.5.2). Catalysed by GMP synthase (glutamine-hydrolysing): GXP71_02520, GXP71_07505, guaA, GXP71_19715.
(3) GMP <=> GDP. ATP + GMP <=> ADP + GDP (R00332, EC 2.7.4.8). Catalysed by guanylate kinase: gmk (GXP71_06765).
(4) GDP <=> GTP. ATP + GDP <=> ADP + GTP (R00330, EC 2.7.4.6). Catalysed by nucleoside-diphosphate kinase: ndk.

## Pyrimidine ribonucleotide biosynthesis, UMP => UDP/UTP,CDP/CTP (module M00052, complete in this genome)
(1) UMP <=> UDP. ATP + UMP <=> ADP + UDP (R00158, EC 2.7.4.22). Catalysed by uridylate kinase: GXP71_04360.
(2) UDP <=> UTP. ATP + UDP <=> ADP + UTP (R00156, EC 2.7.4.6). Catalysed by nucleoside-diphosphate kinase: ndk.
(3) UTP <=> CTP. ATP + UTP + Ammonia <=> ADP + Orthophosphate + CTP (R00571, EC 6.3.4.2). Catalysed by CTP synthase: GXP71_05215. Alternatively: ATP + UTP + L-Glutamine + H2O <=> ADP + Orthophosphate + CTP + L-Glutamate (R00573, EC 6.3.4.2). Catalysed by CTP synthase: GXP71_05215.
(4) CTP <=> CDP. ATP + CDP <=> ADP + CTP (R00570, EC 2.7.4.6). Catalysed by nucleoside-diphosphate kinase: ndk.

## Glucuronate degradation, glucuronate => pyruvate + glyceraldehyde-3P (module M00061, complete in this genome)
(1) D-Glucuronate <=> D-Fructuronate (R01482, EC 5.3.1.12). Catalysed by glucuronate isomerase: uxaC (GXP71_08965), uxaC (GXP71_13680).
(2) D-Fructuronate <=> D-Mannonate. D-Mannonate + NAD+ <=> D-Fructuronate + NADH + H+ (R02454, EC 1.1.1.57). Catalysed by fructuronate reductase: GXP71_08990, GXP71_13690.
(3) D-Mannonate <=> 2-Dehydro-3-deoxy-D-gluconate. D-Mannonate <=> 2-Dehydro-3-deoxy-D-gluconate + H2O (R05606, EC 4.2.1.8). Catalysed by mannonate dehydratase: GXP71_08995, GXP71_13560.
(4) 2-Dehydro-3-deoxy-D-gluconate <=> 2-Dehydro-3-deoxy-6-phospho-D-gluconate. ATP + 2-Dehydro-3-deoxy-D-gluconate <=> ADP + 2-Dehydro-3-deoxy-6-phospho-D-gluconate (R01541, EC 2.7.1.45). Catalysed by 2-dehydro-3-deoxygluconokinase: GXP71_13670.
(5) 2-Dehydro-3-deoxy-6-phospho-D-gluconate <=> Pyruvate + D-Glyceraldehyde 3-phosphate. 2-Dehydro-3-deoxy-6-phospho-D-gluconate <=> D-Glyceraldehyde 3-phosphate + Pyruvate (R05605, EC 4.1.2.14). Catalysed by 2-dehydro-3-deoxyphosphogluconate aldolase / (4S)-4-hydroxy-2-oxoglutarate aldolase: eda (GXP71_13675).

## Coenzyme A biosynthesis, pantothenate => CoA (module M00120, complete in this genome)
(1) Pantothenate <=> D-4'-Phosphopantothenate. ATP + Pantothenate <=> ADP + D-4'-Phosphopantothenate (R03018, EC 2.7.1.33). Catalysed by type I pantothenate kinase: GXP71_11140.
(2) D-4'-Phosphopantothenate <=> (R)-4'-Phosphopantothenoyl-L-cysteine. CTP + D-4'-Phosphopantothenate + L-Cysteine <=> CMP + Diphosphate + (R)-4'-Phosphopantothenoyl-L-cysteine (R04231, EC 6.3.2.5). Catalysed by phosphopantothenoylcysteine decarboxylase / phosphopantothenate---cysteine ligase: coaBC (GXP71_06755).
(3) (R)-4'-Phosphopantothenoyl-L-cysteine <=> Pantetheine 4'-phosphate. (R)-4'-Phosphopantothenoyl-L-cysteine <=> Pantetheine 4'-phosphate + CO2 (R03269, EC 4.1.1.36). Catalysed by phosphopantothenoylcysteine decarboxylase / phosphopantothenate---cysteine ligase: coaBC.
(4) Pantetheine 4'-phosphate <=> Dephospho-CoA. ATP + Pantetheine 4'-phosphate <=> Diphosphate + Dephospho-CoA (R03035, EC 2.7.7.3). Catalysed by pantetheine-phosphate adenylyltransferase: coaD (GXP71_09380).
(5) Dephospho-CoA <=> CoA. ATP + Dephospho-CoA <=> ADP + CoA (R00130, EC 2.7.1.24). Catalysed by dephospho-CoA kinase: GXP71_06145.

## Deferoxamine biosynthesis, lysine => deferoxamine E/B (module M01053, complete in this genome)
(1) L-Lysine <=> Cadaverine. L-Lysine <=> Cadaverine + CO2 (R00462, EC 4.1.1.18). Catalysed by lysine decarboxylase: GXP71_00700.
(2) Cadaverine <=> N-Hydroxycadaverine. Cadaverine + FADH2 + Oxygen <=> N-Hydroxycadaverine + FAD + H2O (R13598, EC 1.14.13.-). Catalysed by putrescine/cadaverine/1,3-diaminopropane N-hydroxylase: GXP71_00695.
(3) N-Hydroxycadaverine <=> N1-Hydroxy-N1-succinylcadaverine. N-Hydroxycadaverine + Succinyl-CoA <=> N1-Hydroxy-N1-succinylcadaverine + CoA (R13599, EC 2.3.1.-). Catalysed by hydroxycadaverine acyltransferase: GXP71_00690.
(4) N1-Hydroxy-N1-succinylcadaverine <=> Desferrioxamine G1. 3 N1-Hydroxy-N1-succinylcadaverine + ATP <=> Desferrioxamine G1 + Diphosphate + AMP + H2O (R13601, EC 6.3.2.-). Catalysed by desferrioxamine E synthetase: GXP71_00685.
(5) Desferrioxamine G1 <=> Desferrioxamine E. Desferrioxamine G1 + ATP <=> Desferrioxamine E + Diphosphate + AMP (R13602, EC 2.3.1.-). Catalysed by desferrioxamine E synthetase: GXP71_00685.
(6) From the product of step 2: N-Hydroxycadaverine <=> N-Hydroxy-N-acetylcadaverine. N-Hydroxycadaverine + Acetyl-CoA <=> N-Hydroxy-N-acetylcadaverine + CoA (R13600). Catalysed by hydroxycadaverine acyltransferase: GXP71_00690.
(7) N-Hydroxy-N-acetylcadaverine + N1-Hydroxy-N1-succinylcadaverine <=> Deferoxamine. Reaction R13603. No gene is listed for this step.

## Methionine degradation (module M00035, complete in this genome)
(1) L-Methionine <=> S-Adenosyl-L-methionine. Orthophosphate + Diphosphate + S-Adenosyl-L-methionine <=> ATP + L-Methionine + H2O (R00177, EC 2.5.1.6). Catalysed by S-adenosylmethionine synthetase: GXP71_06750.
(2) S-Adenosyl-L-methionine <=> S-Adenosyl-L-homocysteine. S-Adenosyl-L-methionine + DNA cytosine <=> S-Adenosyl-L-homocysteine + 5-Methylcytosine in DNA (R04858, EC 2.1.1.37). Catalysed by DNA (cytosine-5)-methyltransferase 1: GXP71_16460.
(3) S-Adenosyl-L-homocysteine <=> L-Homocysteine. S-Adenosyl-L-homocysteine + H2O <=> Adenosine + L-Homocysteine (R00192, EC 3.13.2.1). Catalysed by adenosylhomocysteinase: GXP71_09595.
(4) L-Serine + L-Homocysteine <=> L-Cystathionine. L-Serine + L-Homocysteine <=> L-Cystathionine + H2O (R01290, EC 4.2.1.22). Catalysed by cystathionine beta-synthase: GXP71_01010.

## Adenine ribonucleotide biosynthesis, IMP => ADP,ATP (module M00049, complete in this genome)
(1) IMP <=> N6-(1,2-Dicarboxyethyl)-AMP. GTP + IMP + L-Aspartate <=> GDP + Orthophosphate + N6-(1,2-Dicarboxyethyl)-AMP (R01135, EC 6.3.4.4). Catalysed by adenylosuccinate synthase: GXP71_13430.
(2) N6-(1,2-Dicarboxyethyl)-AMP <=> AMP. N6-(1,2-Dicarboxyethyl)-AMP <=> Fumarate + AMP (R01083, EC 4.3.2.2). Catalysed by adenylosuccinate lyase: purB.
(3) AMP <=> ADP. ATP + AMP <=> 2 ADP (R00127, EC 2.7.4.3). Catalysed by adenylate kinase: GXP71_11255.
(4) ADP <=> ATP. ATP + NDP <=> ADP + Nucleoside triphosphate (R00331, EC 2.7.4.6). Catalysed by nucleoside-diphosphate kinase: ndk.

## UDP-Glc biosynthesis, Glc => UDP-Glc (module M00549, complete in this genome)
(1) alpha-D-Glucose <=> alpha-D-Glucose 6-phosphate. Reaction R01786 (GXP71_03555, GXP71_07730), as in step 1 of module M00001. Alternatively: Reaction R02189 (GXP71_08100, GXP71_11205), as in step 1 of module M00001.
(2) alpha-D-Glucose 6-phosphate <=> D-Glucose 1-phosphate. D-Glucose 1-phosphate <=> alpha-D-Glucose 6-phosphate (R00959, EC 5.4.2.2). Catalysed by phosphoglucomutase: GXP71_15305.
(3) D-Glucose 1-phosphate <=> UDP-glucose. UTP + D-Glucose 1-phosphate <=> Diphosphate + UDP-glucose (R00289, EC 2.7.7.9). Catalysed by UTP--glucose-1-phosphate uridylyltransferase: GXP71_00365.

## Glycine cleavage system (module M00621, complete in this genome)
(1) Glycine + Lipoylprotein <=> [Protein]-S8-aminomethyldihydrolipoyllysine + CO2 (R03425, EC 1.4.4.2). Catalysed by glycine cleavage system P protein (glycine dehydrogenase): gcvP (GXP71_15860).
(2) [Protein]-S8-aminomethyldihydrolipoyllysine + Tetrahydrofolate <=> Dihydrolipoylprotein + 5,10-Methylenetetrahydrofolate + Ammonia (R04125, EC 2.1.2.10). Catalysed by glycine cleavage system T protein (aminomethyltransferase): gcvT (GXP71_15855).
(3) Dihydrolipoylprotein <=> Lipoylprotein. Dihydrolipoylprotein + NAD+ <=> Lipoylprotein + NADH + H+ (R03815, EC 1.8.1.4). Catalysed by dihydrolipoyl dehydrogenase: lpdA.
(4) From the substrate of step 2: Glycine + Tetrahydrofolate <=> Ammonia + 5,10-Methylenetetrahydrofolate. Glycine + Tetrahydrofolate + NAD+ <=> 5,10-Methylenetetrahydrofolate + Ammonia + CO2 + NADH + H+ (R01221, EC 1.4.1.27). Catalysed by glycine cleavage system P protein (glycine dehydrogenase): gcvP; dihydrolipoyl dehydrogenase: lpdA; glycine cleavage system T protein (aminomethyltransferase): gcvT; glycine cleavage system H protein: gcvH (GXP71_15850).

## Galactose degradation, Leloir pathway, galactose => alpha-D-glucose-1P (module M00632, complete in this genome)
(1) D-Galactose <=> alpha-D-Galactose (R10619, EC 5.1.3.3). Catalysed by aldose 1-epimerase: GXP71_02725, GXP71_17895.
(2) alpha-D-Galactose <=> alpha-D-Galactose 1-phosphate. ATP + alpha-D-Galactose <=> ADP + alpha-D-Galactose 1-phosphate (R01092, EC 2.7.1.6). Catalysed by galactokinase: galK (GXP71_10605).
(3) alpha-D-Galactose 1-phosphate + UDP-glucose <=> UDP-alpha-D-galactose + D-Glucose 1-phosphate. UDP-glucose + alpha-D-Galactose 1-phosphate <=> D-Glucose 1-phosphate + UDP-alpha-D-galactose (R00955, EC 2.7.7.12). Catalysed by UDPglucose--hexose-1-phosphate uridylyltransferase: galT (GXP71_10600).
(4) UDP-alpha-D-galactose <=> UDP-glucose. UDP-glucose <=> UDP-alpha-D-galactose (R00291, EC 5.1.3.2). Catalysed by UDP-glucose 4-epimerase: GXP71_10475, GXP71_10815, galE (GXP71_19950).

## Leucine biosynthesis, 2-oxoisovalerate => 2-oxoisocaproate (module M00432, complete in this genome)
(1) 3-Methyl-2-oxobutanoic acid + Acetyl-CoA <=> alpha-Isopropylmalate. alpha-Isopropylmalate + CoA <=> Acetyl-CoA + 3-Methyl-2-oxobutanoic acid + H2O (R01213, EC 2.3.3.13). Catalysed by 2-isopropylmalate synthase: GXP71_02445, leuA (GXP71_08580).
(2) alpha-Isopropylmalate => (2R,3S)-3-Isopropylmalate. alpha-Isopropylmalate <=> 2-Isopropylmaleate + H2O (R03968, EC 4.2.1.33). Catalysed by 3-isopropylmalate/(R)-2-methylmalate dehydratase large subunit: leuC (GXP71_09460); 3-isopropylmalate/(R)-2-methylmalate dehydratase small subunit: leuD (GXP71_09455). Then: (2R,3S)-3-Isopropylmalate <=> 2-Isopropylmaleate + H2O (R04001, EC 4.2.1.33). Catalysed by 3-isopropylmalate/(R)-2-methylmalate dehydratase large subunit: leuC; 3-isopropylmalate/(R)-2-methylmalate dehydratase small subunit: leuD.
(3) (2R,3S)-3-Isopropylmalate <=> 4-Methyl-2-oxopentanoate. (2R,3S)-3-Isopropylmalate + NAD+ <=> (2S)-2-Isopropyl-3-oxosuccinate + NADH + H+ (R04426, EC 1.1.1.85). Catalysed by 3-isopropylmalate dehydrogenase: GXP71_02430. Then: 4-Methyl-2-oxopentanoate + CO2 <=> (2S)-2-Isopropyl-3-oxosuccinate (R01652). Non-enzymatic.

## dTDP-L-Rha biosynthesis, Glc-1P => dTDP-L-Rha (module M00793, complete in this genome)
(1) D-Glucose 1-phosphate <=> dTDP-glucose. dTTP + D-Glucose 1-phosphate <=> Diphosphate + dTDP-glucose (R02328, EC 2.7.7.24). Catalysed by glucose-1-phosphate thymidylyltransferase: rfbA (GXP71_09660).
(2) dTDP-glucose <=> dTDP-4-oxo-6-deoxy-D-glucose. dTDP-glucose <=> dTDP-4-oxo-6-deoxy-D-glucose + H2O (R06513, EC 4.2.1.46). Catalysed by dTDP-glucose 4,6-dehydratase: rfbB (GXP71_09780).
(3) dTDP-4-oxo-6-deoxy-D-glucose <=> dTDP-4-dehydro-beta-L-rhamnose (R06514, EC 5.1.3.13). Catalysed by dTDP-4-dehydrorhamnose 3,5-epimerase: rfbC (GXP71_09705).
(4) dTDP-4-dehydro-beta-L-rhamnose <=> dTDP-L-rhamnose. dTDP-L-rhamnose + NADP+ <=> dTDP-4-dehydro-beta-L-rhamnose + NADPH + H+ (R02777, EC 1.1.1.133). Catalysed by dTDP-4-dehydrorhamnose reductase: rfbD (GXP71_09700).

## Lipoic acid biosynthesis, plants and bacteria, octanoyl-ACP => dihydrolipoyl-E2/H (module M00881, complete in this genome)
(1) Octanoyl-[acp] <=> [Lipoyl-carrier protein E2]-N6-octanoyl-L-lysine. Octanoyl-[acp] + Lipoyl-carrier protein E2 <=> [Lipoyl-carrier protein E2]-N6-octanoyl-L-lysine + Acyl-carrier protein (R12427, EC 2.3.1.181). Catalysed by lipoyl(octanoyl) transferase: lipB (GXP71_07955).
(2) [Lipoyl-carrier protein E2]-N6-octanoyl-L-lysine <=> Enzyme N6-(dihydrolipoyl)lysine. [Lipoyl-carrier protein E2]-N6-octanoyl-L-lysine + [Fe-S] cluster scaffold protein carrying a [4Fe-4S]2+ cluster + 2 S-Adenosyl-L-methionine + 2 Reduced [2Fe-2S] ferredoxin + 8 H+ <=> Enzyme N6-(dihydrolipoyl)lysine + [Fe-S] cluster scaffold protein + 2 Hydrogen sulfide + 4 Fe2+ + 2 L-Methionine + 2 5'-Deoxyadenosine + 2 Oxidized [2Fe-2S] ferredoxin (R12423, EC 2.8.1.8). Catalysed by lipoyl synthase: lipA (GXP71_07965).
(3) From the substrate of step 1: Octanoyl-[acp] <=> [Glycine cleavage system H]-N6-octanoyl-L-lysine. Octanoyl-[acp] + Glycine cleavage system H <=> [Glycine cleavage system H]-N6-octanoyl-L-lysine + Acyl-carrier protein (R12428, EC 2.3.1.181). Catalysed by lipoyl(octanoyl) transferase: lipB.
(4) [Glycine cleavage system H]-N6-octanoyl-L-lysine <=> Dihydrolipoylprotein. [Glycine cleavage system H]-N6-octanoyl-L-lysine + [Fe-S] cluster scaffold protein carrying a [4Fe-4S]2+ cluster + 2 S-Adenosyl-L-methionine + 2 Reduced [2Fe-2S] ferredoxin + 8 H+ <=> Dihydrolipoylprotein + [Fe-S] cluster scaffold protein + 2 Hydrogen sulfide + 4 Fe2+ + 2 L-Methionine + 2 5'-Deoxyadenosine + 2 Oxidized [2Fe-2S] ferredoxin (R12424, EC 2.8.1.8). Catalysed by lipoyl synthase: lipA.

## Thiamine salvage pathway, HMP/HET => TMP (module M00899, complete in this genome)
(1) 5-(2-Hydroxyethyl)-4-methylthiazole <=> 4-Methyl-5-(2-phosphooxyethyl)thiazole. ATP + 5-(2-Hydroxyethyl)-4-methylthiazole <=> ADP + 4-Methyl-5-(2-phosphooxyethyl)thiazole (R04448, EC 2.7.1.50). Catalysed by hydroxyethylthiazole kinase: thiM (GXP71_05065).
(2) New starting compound: 4-Amino-5-hydroxymethyl-2-methylpyrimidine <=> 4-Amino-2-methyl-5-(phosphooxymethyl)pyrimidine. ATP + 4-Amino-5-hydroxymethyl-2-methylpyrimidine <=> ADP + 4-Amino-2-methyl-5-(phosphooxymethyl)pyrimidine (R03471, EC 2.7.1.49). Catalysed by hydroxymethylpyrimidine/phosphomethylpyrimidine kinase: thiD (GXP71_05075).
(3) 4-Amino-2-methyl-5-(phosphooxymethyl)pyrimidine <=> 4-Amino-5-hydroxymethyl-2-methylpyrimidine diphosphate. ATP + 4-Amino-2-methyl-5-(phosphooxymethyl)pyrimidine <=> ADP + 4-Amino-5-hydroxymethyl-2-methylpyrimidine diphosphate (R04509, EC 2.7.4.7). Catalysed by hydroxymethylpyrimidine/phosphomethylpyrimidine kinase: thiD.
(4) 4-Amino-5-hydroxymethyl-2-methylpyrimidine diphosphate + 4-Methyl-5-(2-phosphooxyethyl)thiazole <=> Thiamin monophosphate. 4-Amino-5-hydroxymethyl-2-methylpyrimidine diphosphate + 4-Methyl-5-(2-phosphooxyethyl)thiazole <=> Diphosphate + Thiamin monophosphate (R03223, EC 2.5.1.3). Catalysed by thiamine-phosphate pyrophosphorylase: thiE (GXP71_05070).

## Serine biosynthesis, glycerate-3P => serine (module M00020, complete in this genome)
(1) 3-Phospho-D-glycerate <=> 3-Phosphonooxypyruvate. 3-Phospho-D-glycerate + NAD+ <=> 3-Phosphonooxypyruvate + NADH + H+ (R01513, EC 1.1.1.95). Catalysed by D-3-phosphoglycerate dehydrogenase / 2-oxoglutarate reductase: serA (GXP71_04755).
(2) 3-Phosphonooxypyruvate <=> O-Phospho-L-serine. O-Phospho-L-serine + 2-Oxoglutarate <=> 3-Phosphonooxypyruvate + L-Glutamate (R04173, EC 2.6.1.52). Catalysed by phosphoserine aminotransferase: GXP71_12835.
(3) O-Phospho-L-serine <=> L-Serine. O-Phospho-L-serine + H2O <=> L-Serine + Orthophosphate (R00582, EC 3.1.3.3). Catalysed by phosphoserine phosphatase: serB (GXP71_05380).

## Proline biosynthesis, glutamate => proline (module M00015, complete in this genome)
(1) L-Glutamate <=> L-Glutamyl 5-phosphate. ATP + L-Glutamate <=> ADP + L-Glutamyl 5-phosphate (R00239, EC 2.7.2.11). Catalysed by glutamate 5-kinase: GXP71_09275.
(2) L-Glutamyl 5-phosphate <=> L-Glutamate 5-semialdehyde. L-Glutamate 5-semialdehyde + Orthophosphate + NADP+ <=> L-Glutamyl 5-phosphate + NADPH + H+ (R03313, EC 1.2.1.41). Catalysed by glutamate-5-semialdehyde dehydrogenase: GXP71_09190.
(3) L-Glutamate 5-semialdehyde <=> (S)-1-Pyrroline-5-carboxylate. L-Glutamate 5-semialdehyde <=> (S)-1-Pyrroline-5-carboxylate + H2O (R03314). Non-enzymatic.
(4) (S)-1-Pyrroline-5-carboxylate <=> L-Proline. L-Proline + NADP+ <=> (S)-1-Pyrroline-5-carboxylate + NADPH + H+ (R01251, EC 1.5.1.2). Catalysed by pyrroline-5-carboxylate reductase: GXP71_12050.

## Dissimilatory nitrate reduction, nitrate => ammonia (module M00530, complete in this genome)
(1) Nitrate <=> Nitrite. Nitrite + Acceptor + H2O <=> Nitrate + Reduced acceptor (R00798, EC 1.7.99.-). Catalysed by nitrate reductase / nitrite oxidoreductase, alpha subunit: GXP71_00310, GXP71_03475; nitrate reductase / nitrite oxidoreductase, beta subunit: narH (GXP71_00315), narH (GXP71_03470); nitrate reductase gamma subunit: narI (GXP71_00325), narI (GXP71_03460). Alternatively: Nitrate + Hydroquinone <=> Nitrite + Quinone + H2O (R09497, EC 1.7.5.1). Catalysed by nitrate reductase / nitrite oxidoreductase, alpha subunit: GXP71_00310, GXP71_03475; nitrate reductase / nitrite oxidoreductase, beta subunit: narH; nitrate reductase gamma subunit: narI.
(2) Nitrite <=> Ammonia. Ammonia + 3 NAD+ + 2 H2O <=> Nitrite + 3 NADH + 3 H+ (R00787, EC 1.7.1.15). Catalysed by nitrite reductase (NADH) large subunit: nirB (GXP71_10010), nirB (GXP71_16140); nitrite reductase (NADH) small subunit: nirD (GXP71_10005), nirD (GXP71_16145).

## GDP-Man biosynthesis, Fru-6P => GDP-Man (module M01000, complete in this genome)
(1) D-Fructose 6-phosphate <=> D-Mannose 6-phosphate. D-Mannose 6-phosphate <=> D-Fructose 6-phosphate (R00772, EC 5.3.1.8). Catalysed by mannose-6-phosphate isomerase: manA (GXP71_09815).
(2) D-Mannose 6-phosphate <=> D-Mannose 1-phosphate (R01818, EC 5.4.2.8). Catalysed by phosphomannomutase: GXP71_01560, GXP71_09605.
(3) D-Mannose 1-phosphate <=> GDP-mannose. GTP + D-Mannose 1-phosphate <=> Diphosphate + GDP-mannose (R00885, EC 2.7.7.13). Catalysed by mannose-1-phosphate guanylyltransferase: GXP71_01485.

## Cysteine biosynthesis, serine => cysteine (module M00021, complete in this genome)
(1) L-Serine <=> O-Acetyl-L-serine. L-Serine + Acetyl-CoA <=> O-Acetyl-L-serine + CoA (R00586, EC 2.3.1.30). Catalysed by serine O-acetyltransferase: cysE (GXP71_03895), GXP71_12920.
(2) O-Acetyl-L-serine + Hydrogen sulfide <=> L-Cysteine. O-Acetyl-L-serine + Hydrogen sulfide <=> L-Cysteine + Acetate (R00897, EC 2.5.1.47). Catalysed by cysteine synthase: cysK (GXP71_03900).

## Phosphate acetyltransferase-acetate kinase pathway, acetyl-CoA => acetate (module M00579, complete in this genome)
(1) Acetyl-CoA <=> Acetyl phosphate. Acetyl-CoA + Orthophosphate <=> CoA + Acetyl phosphate (R00230, EC 2.3.1.8). Catalysed by phosphate acetyltransferase: pta (GXP71_10945).
(2) Acetyl phosphate <=> Acetate. ATP + Acetate <=> ADP + Acetyl phosphate (R00315, EC 2.7.2.1). Catalysed by acetate kinase: GXP71_10950.

## Proline degradation, proline => glutamate (module M00970, complete in this genome)
(1) L-Proline <=> (S)-1-Pyrroline-5-carboxylate. L-Proline + Quinone <=> (S)-1-Pyrroline-5-carboxylate + Hydroquinone (R01253, EC 1.5.5.2). Catalysed by RHH-type transcriptional regulator, proline utilization regulon repressor / proline dehydrogenase / delta 1-pyrroline-5-carboxylate dehydrogenase: GXP71_09895.
(2) (S)-1-Pyrroline-5-carboxylate <=> L-Glutamate 5-semialdehyde. L-Glutamate 5-semialdehyde <=> (S)-1-Pyrroline-5-carboxylate + H2O (R03314). Non-enzymatic.
(3) L-Glutamate 5-semialdehyde <=> L-Glutamate. L-Glutamate 5-semialdehyde + NADP+ + H2O <=> L-Glutamate + NADPH + H+ (R13148, EC 1.2.1.88). Catalysed by RHH-type transcriptional regulator, proline utilization regulon repressor / proline dehydrogenase / delta 1-pyrroline-5-carboxylate dehydrogenase: GXP71_09895.

## GDP-L-Fuc biosynthesis, GDP-Man => GDP-L-Fuc (module M01016, complete in this genome)
(1) GDP-mannose <=> GDP-4-dehydro-6-deoxy-D-mannose. GDP-mannose <=> GDP-4-dehydro-6-deoxy-D-mannose + H2O (R00888, EC 4.2.1.47). Catalysed by GDPmannose 4,6-dehydratase: gmd (GXP71_09755).
(2) GDP-4-dehydro-6-deoxy-D-mannose <=> GDP-L-fucose. GDP-L-fucose + NADP+ <=> GDP-4-dehydro-6-deoxy-D-mannose + NADPH + H+ (R05692, EC 1.1.1.271). Catalysed by GDP-L-fucose synthase: GXP71_09760.

## beta-Oxidation (module M00087, partly present)
(1) Palmitoyl-CoA <=> trans-Hexadec-2-enoyl-CoA. Palmitoyl-CoA + FAD <=> trans-Hexadec-2-enoyl-CoA + FADH2 (R01279, EC 1.3.3.6, 1.3.8.7). Catalysed by acyl-CoA oxidase: GXP71_13170; acyl-CoA dehydrogenase: GXP71_02780.
(2) trans-Hexadec-2-enoyl-CoA <=> (S)-3-Hydroxyhexadecanoyl-CoA. Reaction R04738. No gene is listed for this step.
(3) (S)-3-Hydroxyhexadecanoyl-CoA <=> 3-Oxopalmitoyl-CoA. Reaction R04737. No gene is listed for this step.
(4) 3-Oxopalmitoyl-CoA <=> Tetradecanoyl-CoA + Acetyl-CoA. Tetradecanoyl-CoA + Acetyl-CoA <=> CoA + 3-Oxopalmitoyl-CoA (R03991, EC 2.3.1.16). Catalysed by acetyl-CoA acyltransferase: GXP71_07455.
(5) Tetradecanoyl-CoA <=> trans-Tetradec-2-enoyl-CoA. Tetradecanoyl-CoA + FAD <=> trans-Tetradec-2-enoyl-CoA + FADH2 (R03990, EC 1.3.3.6, 1.3.8.7). Catalysed by acyl-CoA oxidase: GXP71_13170; acyl-CoA dehydrogenase: GXP71_02780.
(6) trans-Tetradec-2-enoyl-CoA <=> (S)-3-Hydroxytetradecanoyl-CoA. Reaction R04740. No gene is listed for this step.
(7) (S)-3-Hydroxytetradecanoyl-CoA <=> 3-Oxotetradecanoyl-CoA. Reaction R04739. No gene is listed for this step.
(8) 3-Oxotetradecanoyl-CoA <=> Lauroyl-CoA + Acetyl-CoA. Lauroyl-CoA + Acetyl-CoA <=> CoA + 3-Oxotetradecanoyl-CoA (R03858, EC 2.3.1.16). Catalysed by acetyl-CoA acyltransferase: GXP71_07455.
(9) Lauroyl-CoA <=> 2-trans-Dodecenoyl-CoA. Lauroyl-CoA + FAD <=> 2-trans-Dodecenoyl-CoA + FADH2 (R03857, EC 1.3.3.6, 1.3.8.7). Catalysed by acyl-CoA oxidase: GXP71_13170; acyl-CoA dehydrogenase: GXP71_02780.
(10) 2-trans-Dodecenoyl-CoA <=> (S)-3-Hydroxydodecanoyl-CoA. Reaction R04170. No gene is listed for this step.
(11) (S)-3-Hydroxydodecanoyl-CoA <=> 3-Oxododecanoyl-CoA. Reaction R04741. No gene is listed for this step.
(12) 3-Oxododecanoyl-CoA <=> Decanoyl-CoA + Acetyl-CoA. Decanoyl-CoA + Acetyl-CoA <=> CoA + 3-Oxododecanoyl-CoA (R04742, EC 2.3.1.16). Catalysed by acetyl-CoA acyltransferase: GXP71_07455.
(13) Decanoyl-CoA <=> trans-Dec-2-enoyl-CoA. Decanoyl-CoA + FAD <=> trans-Dec-2-enoyl-CoA + FADH2 (R04754, EC 1.3.3.6, 1.3.8.7). Catalysed by acyl-CoA oxidase: GXP71_13170; acyl-CoA dehydrogenase: GXP71_02780.
(14) trans-Dec-2-enoyl-CoA <=> (S)-Hydroxydecanoyl-CoA. Reaction R04744. No gene is listed for this step.
(15) (S)-Hydroxydecanoyl-CoA <=> 3-Oxodecanoyl-CoA. Reaction R04743. No gene is listed for this step.
(16) 3-Oxodecanoyl-CoA <=> Octanoyl-CoA + Acetyl-CoA. Octanoyl-CoA + Acetyl-CoA <=> CoA + 3-Oxodecanoyl-CoA (R03778, EC 2.3.1.16). Catalysed by acetyl-CoA acyltransferase: GXP71_07455.
(17) Octanoyl-CoA <=> trans-Oct-2-enoyl-CoA. Octanoyl-CoA + FAD <=> trans-Oct-2-enoyl-CoA + FADH2 (R03777, EC 1.3.3.6, 1.3.8.7). Catalysed by acyl-CoA oxidase: GXP71_13170; acyl-CoA dehydrogenase: GXP71_02780.
(18) trans-Oct-2-enoyl-CoA <=> (S)-3-Hydroxyoctanoyl-CoA. Reaction R04746. No gene is listed for this step.
(19) (S)-3-Hydroxyoctanoyl-CoA <=> 3-Oxooctanoyl-CoA. Reaction R04745. No gene is listed for this step.
(20) 3-Oxooctanoyl-CoA <=> Hexanoyl-CoA + Acetyl-CoA. Hexanoyl-CoA + Acetyl-CoA <=> CoA + 3-Oxooctanoyl-CoA (R04747, EC 2.3.1.16). Catalysed by acetyl-CoA acyltransferase: GXP71_07455.
(21) Hexanoyl-CoA <=> trans-Hex-2-enoyl-CoA. Hexanoyl-CoA + FAD <=> trans-Hex-2-enoyl-CoA + FADH2 (R04751, EC 1.3.3.6, 1.3.8.7). Catalysed by acyl-CoA oxidase: GXP71_13170; acyl-CoA dehydrogenase: GXP71_02780.
(22) trans-Hex-2-enoyl-CoA <=> (S)-Hydroxyhexanoyl-CoA. Reaction R04749. No gene is listed for this step.
(23) (S)-Hydroxyhexanoyl-CoA <=> 3-Oxohexanoyl-CoA. Reaction R04748. No gene is listed for this step.
(24) 3-Oxohexanoyl-CoA <=> Butanoyl-CoA + Acetyl-CoA. Acetyl-CoA + Butanoyl-CoA <=> CoA + 3-Oxohexanoyl-CoA (R01177, EC 2.3.1.16, 2.3.1.9). Catalysed by acetyl-CoA C-acetyltransferase: GXP71_02810, GXP71_03095, GXP71_13180; acetyl-CoA acyltransferase: GXP71_07455.
(25) Butanoyl-CoA <=> Crotonoyl-CoA. Butanoyl-CoA + FAD <=> FADH2 + Crotonoyl-CoA (R01175, EC 1.3.3.6, 1.3.8.7). Catalysed by acyl-CoA oxidase: GXP71_13170; acyl-CoA dehydrogenase: GXP71_02780.
(26) Crotonoyl-CoA <=> (S)-3-Hydroxybutanoyl-CoA. Reaction R03026. No gene is listed for this step.
(27) (S)-3-Hydroxybutanoyl-CoA <=> Acetoacetyl-CoA. Reaction R01975. No gene is listed for this step.
(28) Acetoacetyl-CoA <=> Acetyl-CoA. 2 Acetyl-CoA <=> CoA + Acetoacetyl-CoA (R00238, EC 2.3.1.16, 2.3.1.9). Catalysed by acetyl-CoA C-acetyltransferase: GXP71_02810, GXP71_03095, GXP71_13180; acetyl-CoA acyltransferase: GXP71_07455.

## Tetrahydrofolate biosynthesis, GTP => THF (module M00126, partly present)
(1) GTP <=> Formamidopyrimidine nucleoside triphosphate. GTP + H2O <=> Formamidopyrimidine nucleoside triphosphate (R00428, EC 3.5.4.16). Catalysed by GTP cyclohydrolase IA: folE (GXP71_19225).
(2) Formamidopyrimidine nucleoside triphosphate <=> 2,5-Diaminopyrimidine nucleoside triphosphate. Formamidopyrimidine nucleoside triphosphate + H2O <=> 2,5-Diaminopyrimidine nucleoside triphosphate + Formate (R05046, EC 3.5.4.16). Catalysed by GTP cyclohydrolase IA: folE.
(3) 2,5-Diaminopyrimidine nucleoside triphosphate <=> 2,5-Diamino-6-(5'-triphosphoryl-3',4'-trihydroxy-2'-oxopentyl)-amino-4-oxopyrimidine (R05048, EC 3.5.4.16). Catalysed by GTP cyclohydrolase IA: folE.
(4) 2,5-Diamino-6-(5'-triphosphoryl-3',4'-trihydroxy-2'-oxopentyl)-amino-4-oxopyrimidine <=> 7,8-Dihydroneopterin 3'-triphosphate. 7,8-Dihydroneopterin 3'-triphosphate + H2O <=> 2,5-Diamino-6-(5'-triphosphoryl-3',4'-trihydroxy-2'-oxopentyl)-amino-4-oxopyrimidine (R04639, EC 3.5.4.16). Catalysed by GTP cyclohydrolase IA: folE.
(5) 7,8-Dihydroneopterin 3'-triphosphate <=> Dihydroneopterin phosphate. Reaction R04638. No gene is listed for this step.
(6) Dihydroneopterin phosphate <=> 7,8-Dihydroneopterin. Reaction R04621. No gene is listed for this step.
  Alternative to steps 5-6: 7,8-Dihydroneopterin 3'-triphosphate <=> 7,8-Dihydroneopterin. 7,8-Dihydroneopterin 3'-triphosphate + 3 H2O <=> 7,8-Dihydroneopterin + 3 Orthophosphate (R04620, EC 3.1.3.1). Catalysed by alkaline phosphatase: GXP71_03190.
(7) 7,8-Dihydroneopterin <=> 6-(Hydroxymethyl)-7,8-dihydropterin. 7,8-Dihydroneopterin <=> Glycolaldehyde + 6-(Hydroxymethyl)-7,8-dihydropterin (R03504, EC 4.1.2.25). Catalysed by dihydroneopterin aldolase / 2-amino-4-hydroxy-6-hydroxymethyldihydropteridine diphosphokinase: folK (GXP71_19235).
(8) 6-(Hydroxymethyl)-7,8-dihydropterin <=> 6-Hydroxymethyl-7,8-dihydropterin diphosphate. ATP + 6-(Hydroxymethyl)-7,8-dihydropterin <=> AMP + 6-Hydroxymethyl-7,8-dihydropterin diphosphate (R03503, EC 2.7.6.3). Catalysed by dihydroneopterin aldolase / 2-amino-4-hydroxy-6-hydroxymethyldihydropteridine diphosphokinase: folK.
(9) From the product of step 7: 6-(Hydroxymethyl)-7,8-dihydropterin <=> Dihydropteroate. 6-(Hydroxymethyl)-7,8-dihydropterin + 4-Aminobenzoate <=> Dihydropteroate + H2O (R03066, EC 2.5.1.15). Catalysed by dihydropteroate synthase: folP (GXP71_19230).
(10) From the product of step 8: 6-Hydroxymethyl-7,8-dihydropterin diphosphate <=> Dihydropteroate. 6-Hydroxymethyl-7,8-dihydropterin diphosphate + 4-Aminobenzoate <=> Diphosphate + Dihydropteroate (R03067, EC 2.5.1.15). Catalysed by dihydropteroate synthase: folP.
(11) Dihydropteroate <=> Dihydrofolate. ATP + Dihydropteroate + L-Glutamate <=> ADP + Orthophosphate + Dihydrofolate (R02237, EC 6.3.2.12, 6.3.2.17). Catalysed by dihydrofolate synthase / folylpolyglutamate synthase: GXP71_04205.
(12) Dihydrofolate <=> Tetrahydrofolate. Tetrahydrofolate + NAD+ <=> Dihydrofolate + NADH + H+ (R00936, EC 1.5.1.3). Catalysed by dihydrofolate reductase: GXP71_04525. Alternatively: Tetrahydrofolate + NADP+ <=> Dihydrofolate + NADPH + H+ (R00939, EC 1.5.1.3). Catalysed by dihydrofolate reductase: GXP71_04525.

## Reductive citrate cycle (Arnon-Buchanan cycle) (module M00173, partly present)
(1) Acetyl-CoA <=> Pyruvate. Reaction R01196 or R10866. No gene is listed for this step.
(2) Pyruvate <=> Phosphoenolpyruvate. ATP + Pyruvate + H2O <=> AMP + Phosphoenolpyruvate + Orthophosphate (R00199, EC 2.7.9.2). Catalysed by pyruvate, water dikinase: GXP71_18635. Alternatively: ATP + Pyruvate + Orthophosphate <=> AMP + Phosphoenolpyruvate + Diphosphate (R00206, EC 2.7.9.1). Catalysed by pyruvate, orthophosphate dikinase: GXP71_08660.
